Sulfur metabolism in Salmonella enterica subsp enterica serovar Enteritidis str 648901 39 2
Subsystem of AGORA2 Salmonella enterica subsp enterica serovar Enteritidis str 648901 39 2, a genome-scale metabolic model of Salmonella enterica subsp enterica serovar Enteritidis str 648901 39 2, version 2.01. It holds 10 reactions and 16 genes.

- S-Alkyl-L-cysteine S-oxide <=> 2-aminoacrylic acid + Alkyl sulfenate in the cytosol. S-Alkyl-L-cysteine S-oxide alkyl-sulfenate-lyase, encoded by SEEE1616_RS36165 or WP_000130274.1.
- 2 Aryl thiol + Hydroperoxide <=> H2O + alcohol + Oxidized thiol-containing reductant (R-S-S-R) in the cytosol. thiol-containing-reductant:hydroperoxide oxidoreductase, encoded by WP_001068686.1 or WP_000152297.1.
- H2O + S-Methyl-3-phospho-1-thio-D-glycerate <=> H+ + S-Methyl-1-thio-D-glycerate + phosphate in the cytosol. S-Methyl-3-phospho-1-thio-D-glycerate phosphohydrolase, encoded by SEEE1616_RS29725 or WP_000359649.1.
- H2O + Phosphoadenosine phosphosulfate + Reduced thioredoxin => AMP + 2 H+ + phosphate + Sulfite + Oxidized thioredoxin in the cytosol. AMP,sulfite:thioredoxin-disulfide oxidoreductase(adenosine-5-phosphosulfate-forming) (EC 1.8.4.10), encoded by SEEE1616_RS37245 and unknown gene.
- 3 H2O + Hydrogen sulfide + 3 NADP+ <=> 5 H+ + 3 NADPH + Sulfite in the cytosol. sulfite reductase (NADPH2) (EC 1.8.2.2), encoded by SEEE1616_RS37240 and SEEE1616_RS37235.
- hydrogen cyanide + thiosulfate(2-) <=> H+ + Sulfite + thiocyanate in the cytosol. Thiosulfate Sulfurtransferase (EC 2.8.1.1), encoded by SEEE1616_RS33420.
- 2 Reduced glutathione + thiosulfate(2-) <=> Oxidized glutathione + Hydrogen sulfide + Sulfite in the cytosol. Thiosulfate thiol sulfurtransferase, encoded by WP_000143859.1.
- phosphate + Sulfoacetaldehyde => Acetyl phosphate + H+ + Sulfite in the cytosol. Sulfoacetaldehyde acetyltransferase (EC 2.3.3.15), encoded by WP_000132748.1 or SEEE1616_RS32390.
- ATP + GTP + H2O + sulfate => 5-adenylyl sulfate(2-) + GDP + phosphate + Diphosphate in the cytosol. Sulfate adenyltransferase (EC 2.7.7.4), encoded by unknown gene and (SEEE1616_RS37290 or WP_000372384.1).
- alpha-D-Glucosyl-1,6-alpha-D-glucosyl-1,6-alpha-D-glucosyl-1,3-1-O- alkyl-2-O-acylglycerol + Phosphoadenosine phosphosulfate <=> 6-Sulfo-alpha-D-glucosyl-1,6-alpha-D-glucosyl-1,6-alpha-D-glucosyl- 1,3-1-O-alkyl-2-O-acylglycerol + H+ + adenosine 3,5-bismonophosphate(4-) in the cytosol. 3-Phosphoadenylylsulfate:triglucosyl-1-O-alkyl-2-O-acylglycerol 6-sulfotransferase, encoded by WP_000460259.1.